16bestgem Ectocarpus sp7: docosahexaenoate biosynthesis I (lower eukaryotes)
Organism: Ectocarpus
5 reactions and 20 genes.

- a [glycerolipid](7Z,10Z,13Z,16Z,19Z)-docosapentaenoate + dioxygen + 2 a ferrocytochrome b5 + 2 H+ -> a [glycerolipid]-(4Z,7Z,10Z,13Z,16Z,19Z)-docosahexaenoate + 2 a ferricytochrome b5 + 2 H2O in the cytosol. RXN-12797, encoded by (Ec_09_000380_1) or (Ec_00_010200_1 and Ec_22_001490_1 and Ec_00_010200_2) or (Ec_00_010200_1 and Ec_00_010200_2) or (Ec_10_001870_1).
- (5Z,8Z,11Z,14Z,17Z)-3-oxodocosapentaenoyl-CoA + NAD(P)H + H+ -> (3R,5Z,8Z,11Z,14Z,17Z)-3-hydroxydocosapentaenoyl-CoA + NAD(P)+ in the cytosol. RXN-13443, encoded by (Ec_12_003500_1) or (Ec_16_000520_1).
- (3R,5Z,8Z,11Z,14Z,17Z)-3-hydroxydocosapentaenoyl-CoA -> (2E,7Z,10Z,13Z,16Z,19Z)-docosahexaenoyl-CoA + H2O in the cytosol. RXN-13444, encoded by (Ec_10_003910_1) or (Ec_25_001190_1) or (Ec_27_005150_1).
- (2E,7Z,10Z,13Z,16Z,19Z)-docosahexaenoyl-CoA + a reduced two electron carrier -> an oxidized electron carrier + (7Z,10Z,13Z,16Z,19Z)-docosapentaenoyl-CoA in the cytosol. RXN-13445, encoded by (Ec_12_004060_1) or (Ec_06_002600_1).
- a [glycerolipid]-(5Z,8Z,11Z,14Z,17Z)-icosapentaenoate + CoA <-> (5Z,8Z,11Z,14Z,17Z)-icosapentaenoyl-CoA + a glycerolipid in the cytosol. RXN-17688, encoded by (Ec_19_002900_1) or (Ec_09_004360_1) or (Ec_17_001090_1) or (Ec_28_000400_1) or (Ec_06_003760_1) or (Ec_19_002890_1 and Ec_19_002900_1) or (Ec_27_004770_3 and Ec_27_004770_1).